A KEGG organism pathway
Organism: Pseudoalteromonas maricaloris SCSIO 43202 (Prokaryotes > Bacteria > other Gammaproteobacteria > Pseudoalteromonas)
Derived from the reference map by orthology, which does not show that the pathway is active here.

## Reactions
  O-1-Alk-1-enyl-2-acyl-sn-glycero-3-phosphoethanolamine => 1-(1-Alkenyl)-sn-glycero-3-phosphoethanolamine. O-1-Alk-1-enyl-2-acyl-sn-glycero-3-phosphoethanolamine + H2O <=> 1-(1-Alkenyl)-sn-glycero-3-phosphoethanolamine + Carboxylate (R07379, EC 3.1.1.4). Catalysed by phospholipase A1/A2: CTT31_01270.
  1-Radyl-2-acyl-sn-glycero-3-phosphocholine => 1-Organyl-2-lyso-sn-glycero-3-phosphocholine. 1-Radyl-2-acyl-sn-glycero-3-phosphocholine + H2O <=> 1-Organyl-2-lyso-sn-glycero-3-phosphocholine + Carboxylate (R07387, EC 3.1.1.4). Catalysed by phospholipase A1/A2: CTT31_01270.

The pathway described above: Ether lipid metabolism - Pseudoalteromonas maricaloris SCSIO 43202
KEGG pathway pfli00565
Class: Metabolism > Lipid metabolism
